A KEGG organism pathway
Organism: Chlamydia trachomatis K/SotonK1 (Prokaryotes > Bacteria > Chlamydiota > Chlamydia)
The steps and any description are KEGG's general ones. This genome's genes are matched to them by orthology.

[Reaction sequence 1]
1) ADP => dADP. dADP + Thioredoxin disulfide + H2O <=> Thioredoxin + ADP (R02017, EC 1.17.4.1). Catalysed by ribonucleoside-diphosphate reductase alpha chain: SOTONK1_00883; ribonucleoside-diphosphate reductase beta chain: SOTONK1_00884.
2) dADP <=> dATP. ATP + dADP <=> ADP + dATP (R01137, EC 2.7.4.6). Catalysed by nucleoside-diphosphate kinase: SOTONK1_00530.
3) New starting compound: GDP => dGDP. dGDP + Thioredoxin disulfide + H2O <=> GDP + Thioredoxin (R02019, EC 1.17.4.1). Catalysed by ribonucleoside-diphosphate reductase alpha chain: SOTONK1_00883; ribonucleoside-diphosphate reductase beta chain: SOTONK1_00884.
4) dGDP <=> dGTP. ATP + dGDP <=> ADP + dGTP (R01857, EC 2.7.4.6). Catalysed by nucleoside-diphosphate kinase: SOTONK1_00530.
5) New starting compound: CDP => dCDP. dCDP + Thioredoxin disulfide + H2O <=> Thioredoxin + CDP (R02024, EC 1.17.4.1). Catalysed by ribonucleoside-diphosphate reductase alpha chain: SOTONK1_00883; ribonucleoside-diphosphate reductase beta chain: SOTONK1_00884.
6) dCDP => dCTP. ATP + dCDP <=> ADP + dCTP (R02326, EC 2.7.4.6). Catalysed by nucleoside-diphosphate kinase: SOTONK1_00530.
7) New starting compound: UDP => dUDP. dUDP + Thioredoxin disulfide + H2O <=> Thioredoxin + UDP (R02018, EC 1.17.4.1). Catalysed by ribonucleoside-diphosphate reductase alpha chain: SOTONK1_00883; ribonucleoside-diphosphate reductase beta chain: SOTONK1_00884.
8) dUDP => dUTP. ATP + dUDP <=> ADP + dUTP (R02331, EC 2.7.4.6). Catalysed by nucleoside-diphosphate kinase: SOTONK1_00530.

[Reaction sequence 2 (genes listed for only part of it)]
1) AMP => IMP. Reaction R00181. No gene is listed for this step.
2) IMP => Inosine. IMP + H2O <=> Inosine + Orthophosphate (R01126, EC 3.1.3.5). Catalysed by 5'/3'-nucleotidase: SOTONK1_00225.
3) From the substrate of step 1: AMP => Adenosine. AMP + H2O <=> Adenosine + Orthophosphate (R00183, EC 3.1.3.5). Catalysed by 5'/3'-nucleotidase: SOTONK1_00225.
4) Adenosine => Inosine. Adenosine + H2O <=> Inosine + Ammonia (R01560, EC 3.5.4.4). Catalysed by purine-nucleoside/S-methyl-5'-thioadenosine phosphorylase / adenosine deaminase: SOTONK1_00058.
5) Inosine <=> Hypoxanthine. Inosine + Orthophosphate <=> Hypoxanthine + alpha-D-Ribose 1-phosphate (R01863, EC 2.4.2.1). Catalysed by purine-nucleoside/S-methyl-5'-thioadenosine phosphorylase / adenosine deaminase: SOTONK1_00058.
6) Hypoxanthine => Xanthine. Reaction R01768 or R01769. No gene is listed for this step.
7) Xanthine => Urate. Reaction R02103 or R02107. No gene is listed for this step.

[Reaction sequence 3 (genes listed for only part of it)]
1) IMP => N6-(1,2-Dicarboxyethyl)-AMP. Reaction R01135. No gene is listed for this step.
2) N6-(1,2-Dicarboxyethyl)-AMP => AMP. Reaction R01083. No gene is listed for this step.
3) AMP <=> ADP. ATP + AMP <=> 2 ADP (R00127, EC 2.7.4.3). Catalysed by adenylate kinase: SOTONK1_00130.
4) ADP <=> ATP. ATP + NDP <=> ADP + Nucleoside triphosphate (R00331, EC 2.7.4.6). Catalysed by nucleoside-diphosphate kinase: SOTONK1_00530.

[Reaction sequence 4 (genes listed for only part of it)]
1) IMP => Xanthosine 5'-phosphate. Reaction R01130. No gene is listed for this step.
2) Xanthosine 5'-phosphate => GMP. Reaction R01230 or R01231. No gene is listed for this step.
3) GMP <=> GDP. ATP + GMP <=> ADP + GDP (R00332, EC 2.7.4.8). Catalysed by guanylate kinase: SOTONK1_00032.
4) GDP <=> GTP. ATP + GDP <=> ADP + GTP (R00330, EC 2.7.4.6). Catalysed by nucleoside-diphosphate kinase: SOTONK1_00530.

[Reaction sequence 5 (genes listed for only part of it)]
1) GMP => Guanosine. GMP + H2O <=> Guanosine + Orthophosphate (R01227, EC 3.1.3.5). Catalysed by 5'/3'-nucleotidase: SOTONK1_00225.
2) Guanosine <=> Guanine. Guanosine + Orthophosphate <=> Guanine + alpha-D-Ribose 1-phosphate (R02147, EC 2.4.2.1). Catalysed by purine-nucleoside/S-methyl-5'-thioadenosine phosphorylase / adenosine deaminase: SOTONK1_00058.
3) Guanine => Xanthine. Reaction R01676. No gene is listed for this step.
4) Xanthine => Urate. Reaction R02103 or R02107. No gene is listed for this step.

[Further reactions]
AMP => Adenine. AMP + H2O <=> Adenine + D-Ribose 5-phosphate (R00182, EC 3.2.2.4). Catalysed by AMP nucleosidase: SOTONK1_00803.
dAMP <=> dADP. ATP + dAMP <=> ADP + dADP (R01547, EC 2.7.4.3). Catalysed by adenylate kinase: SOTONK1_00130.
dAMP <=> Deoxyadenosine. dAMP + H2O <=> Deoxyadenosine + Orthophosphate (R02088, EC 3.1.3.5). Catalysed by 5'/3'-nucleotidase: SOTONK1_00225.
Adenosine <=> Adenine. Adenosine + Orthophosphate <=> Adenine + alpha-D-Ribose 1-phosphate (R01561, EC 2.4.2.1). Catalysed by purine-nucleoside/S-methyl-5'-thioadenosine phosphorylase / adenosine deaminase: SOTONK1_00058.
Xanthosine 5'-phosphate => Xanthosine. Xanthosine 5'-phosphate + H2O <=> Xanthosine + Orthophosphate (R02719, EC 3.1.3.5). Catalysed by 5'/3'-nucleotidase: SOTONK1_00225.
dGTP => dGMP. dGTP + H2O <=> dGMP + Diphosphate (R01855, EC 3.6.1.-). Catalysed by XTP/dITP diphosphohydrolase: SOTONK1_00641.
dGMP <=> Deoxyguanosine. dGMP + H2O <=> Deoxyguanosine + Orthophosphate (R01968, EC 3.1.3.5). Catalysed by 5'/3'-nucleotidase: SOTONK1_00225.
dGMP <=> dGDP. ATP + dGMP <=> ADP + dGDP (R02090, EC 2.7.4.8). Catalysed by guanylate kinase: SOTONK1_00032.
dZMP => dZDP. dZMP + ATP <=> dZDP + ADP (R12852, EC 2.7.4.8). Catalysed by guanylate kinase: SOTONK1_00032.
dZDP => dZTP. dZDP + ATP <=> dZTP + ADP (R12853, EC 2.7.4.6). Catalysed by nucleoside-diphosphate kinase: SOTONK1_00530.
IDP <=> ITP. ATP + IDP <=> ADP + ITP (R00722, EC 2.7.4.6). Catalysed by nucleoside-diphosphate kinase: SOTONK1_00530.
ITP => IMP. ITP + H2O <=> IMP + Diphosphate (R00720, EC 3.6.1.66). Catalysed by XTP/dITP diphosphohydrolase: SOTONK1_00641.
XTP => Xanthosine 5'-phosphate. XTP + H2O <=> Xanthosine 5'-phosphate + Diphosphate (R02720, EC 3.6.1.66). Catalysed by XTP/dITP diphosphohydrolase: SOTONK1_00641.
dIDP <=> dITP. ATP + dIDP <=> ADP + dITP (R03530, EC 2.7.4.6). Catalysed by nucleoside-diphosphate kinase: SOTONK1_00530.
dITP => 2'-Deoxyinosine 5'-phosphate. dITP + H2O <=> 2'-Deoxyinosine 5'-phosphate + Diphosphate (R03531, EC 3.6.1.66). Catalysed by XTP/dITP diphosphohydrolase: SOTONK1_00641.
3'-AMP => Adenosine. 3'-AMP + H2O <=> Adenosine + Orthophosphate (R01562, EC 3.1.3.6). Catalysed by 5'/3'-nucleotidase: SOTONK1_00225.
Guanosine 3'-phosphate => Guanosine. Guanosine 3'-phosphate + H2O <=> Guanosine + Orthophosphate (R02148, EC 3.1.3.6). Catalysed by 5'/3'-nucleotidase: SOTONK1_00225.

This pathway is Purine metabolism - Chlamydia trachomatis K/SotonK1.
KEGG pathway ctrk00230
Class: Metabolism > Nucleotide metabolism

[Modules complete in this genome]
Deoxyribonucleotide biosynthesis, ADP/GDP/CDP/UDP => dATP/dGTP/dCTP/dUTP (M00053)
